Subdoligranulum (TobyL98/RP2_gutFBA): Urea cycle
Organism: Subdoligranulum variabile DSM 15176
5 reactions and 10 genes.

1. N-acetylglutamate synthase (ACGS), EC 2.3.1.1
   L-glutamate(1-) + Acetyl-CoA → H+ + CoA + N-acetyl-L-glutamate(2-)  (cytosol)
   Genes: 411471.5.peg.31 or 411471.5.peg.5746

2. N-acetyl-g-glutamyl-phosphate reductase (AGPR), EC 1.2.1.38
   NADP+ + phosphate + 2-acetamido-5-oxopentanoate ⇌ H+ + NADPH + N-acetyl-L-gamma-glutamyl phosphate(3-)  (cytosol)
   Genes: 411471.5.peg.32 or 411471.5.peg.5745

3. L-glutamate 5-semialdehyde dehydratase (spontaneous) (G5SADs)
   L-Glutamate 5-semialdehyde → H+ + H2O + 1-Pyrroline-5-carboxylate  (cytosol)

4. ornithine carbamoyltransferase (OCBT), EC 2.1.3.3
   Carbamoyl phosphate + Ornithine ⇌ H+ + phosphate + L-citrulline  (cytosol)
   Genes: 411471.5.peg.2010 or 411471.5.peg.28 or 411471.5.peg.5430 or 411471.5.peg.5749

5. spermidine synthase (SPMS), EC 2.5.1.16
   Putrescine + S-Adenosylmethioninamine → H+ + 5-Methylthioadenosine + Spermidine  (cytosol)
   Genes: 411471.5.peg.111 or 411471.5.peg.5665

Genes: 411471.5.peg.31, 411471.5.peg.5746, 411471.5.peg.32, 411471.5.peg.5745, 411471.5.peg.2010, 411471.5.peg.28, 411471.5.peg.5430, 411471.5.peg.5749, 411471.5.peg.111, 411471.5.peg.5665